Pathway: Metabolic pathways - Luteimicrobium xylanilyticum (part 6 of 7)
KEGG pathway lxl01100
Organism: Luteimicrobium xylanilyticum (Prokaryotes > Bacteria > Actinomycetota > Luteimicrobium)
Derived from the reference map by orthology, which does not show that the pathway is active here.

Further reactions
* (S)-3-Methyl-2-oxopentanoic acid <=> [Dihydrolipoyllysine-residue (2-methylpropanoyl)transferase] S-(2-methylbutanoyl)dihydrolipoyllysine. (S)-3-Methyl-2-oxopentanoic acid + Enzyme N6-(lipoyl)lysine <=> [Dihydrolipoyllysine-residue (2-methylpropanoyl)transferase] S-(2-methylbutanoyl)dihydrolipoyllysine + CO2 (R04225, EC 1.2.4.4). Catalysed by 2-oxoisovalerate dehydrogenase E1 component subunit alpha: pdhA, KDY119_03336; 2-oxoisovalerate dehydrogenase E1 component subunit beta: pdhB, KDY119_03335.
* (S)-2-Methylbutanoyl-CoA <=> [Dihydrolipoyllysine-residue (2-methylpropanoyl)transferase] S-(2-methylbutanoyl)dihydrolipoyllysine. (S)-2-Methylbutanoyl-CoA + Enzyme N6-(dihydrolipoyl)lysine <=> CoA + [Dihydrolipoyllysine-residue (2-methylpropanoyl)transferase] S-(2-methylbutanoyl)dihydrolipoyllysine (R03174, EC 2.3.1.168). Catalysed by 2-oxoisovalerate dehydrogenase E2 component (dihydrolipoyl transacylase): dlaT, KDY119_03333.
* alpha-D-Glucose <=> D-Fructose (R00878, EC 5.3.1.5). Catalysed by xylose isomerase: xylA (KDY119_03257).
* D-Fructose <=> D-Fructose 6-phosphate. ATP + D-Fructose <=> ADP + D-Fructose 6-phosphate (R00760, EC 2.7.1.4). Catalysed by fructokinase: scrK (KDY119_01074).
* D-Fructose 1-phosphate <=> Glycerone phosphate. D-Fructose 1-phosphate <=> Glycerone phosphate + D-Glyceraldehyde (R02568, EC 4.1.2.13). Catalysed by fructose-bisphosphate aldolase, class II: fbaA, KDY119_03242.
* D-Fructose 1-phosphate <=> D-Fructose 1,6-bisphosphate. ATP + D-Fructose 1-phosphate <=> ADP + D-Fructose 1,6-bisphosphate (R13203, EC 2.7.1.56). Catalysed by 1-phosphofructokinase: fruK (KDY119_00883).
* D-Fructose <=> D-Fructose 1-phosphate. Protein N(pi)-phospho-L-histidine + D-Fructose <=> Protein histidine + D-Fructose 1-phosphate (R03232, EC 2.7.1.202). Catalysed by fructose PTS system EIIA component: fruB (KDY119_00884); fructose PTS system EIIBC or EIIC component: fruA (KDY119_00885).
* alpha-D-Glucose <=> beta-D-Glucose (R01602, EC 5.1.3.3). Catalysed by aldose 1-epimerase: galM.
* beta-D-Glucose <=> beta-D-Glucose 6-phosphate. ATP + beta-D-Glucose <=> ADP + beta-D-Glucose 6-phosphate (R01600, EC 2.7.1.2). Catalysed by glucokinase: KDY119_00989, KDY119_01239, KDY119_02086, KDY119_02309.
* beta-D-Glucose <=> beta-D-Glucose 6-phosphate. Polyphosphate + beta-D-Glucose <=> Polyphosphate + beta-D-Glucose 6-phosphate (R02187, EC 2.7.1.63). Catalysed by polyphosphate glucokinase: ppgK, KDY119_02126.
* alpha-D-Glucose <=> Dextrin. Dextrin + H2O <=> D-Glucose + Dextrin (R01791, EC 3.2.1.10). Catalysed by oligo-1,6-glucosidase: KDY119_03292, KDY119_03550.
* alpha-D-Glucose 6-phosphate <=> alpha-D-Glucose. Protein N(pi)-phospho-L-histidine + D-Glucose <=> Protein histidine + alpha-D-Glucose 6-phosphate (R02738, EC 2.7.1.199). Catalysed by sugar PTS system EIIA component: bglF (KDY119_00166), KDY119_01286.
* CTP <=> CMP. CTP + H2O <=> CMP + Diphosphate (R00515, EC 3.6.1.-). Catalysed by nucleoside triphosphate pyrophosphatase: KDY119_01179.
* CMP <=> Cytidine. CMP + H2O <=> Cytidine + Orthophosphate (R00511, EC 3.1.3.5). Catalysed by 5'-nucleotidase: KDY119_03137, KDY119_03141; 5'-nucleotidase: KDY119_03245.
* Cytidine <=> Uridine. Cytidine + H2O <=> Uridine + Ammonia (R01878, EC 3.5.4.5). Catalysed by cytidine deaminase: KDY119_01142.
* Uracil <=> Cytosine. Cytosine + H2O <=> Uracil + Ammonia (R00974, EC 3.5.4.1). Catalysed by cytosine/creatinine deaminase: KDY119_00204, KDY119_03114.
* CMP <=> Cytidine. ATP + Cytidine <=> ADP + CMP (R00513, EC 2.7.1.48). Catalysed by uridine kinase: KDY119_03007.
* CMP <=> Cytidine. UTP + Cytidine <=> UDP + CMP (R00516). Catalysed by uridine kinase: KDY119_03007.
* CMP <=> Cytidine. GTP + Cytidine <=> GDP + CMP (R00517, EC 2.7.1.48). Catalysed by uridine kinase: KDY119_03007.
* CMP <=> Cytidine. dATP + Cytidine <=> dADP + CMP (R01548). Catalysed by uridine kinase: KDY119_03007.
* CMP <=> Cytidine. dGTP + Cytidine <=> dGDP + CMP (R02091). Catalysed by uridine kinase: KDY119_03007.
* CMP <=> Cytidine. dCTP + Cytidine <=> dCDP + CMP (R02371). Catalysed by uridine kinase: KDY119_03007.
* CMP <=> Cytidine. dUTP + Cytidine <=> dUDP + CMP (R02372). Catalysed by uridine kinase: KDY119_03007.
* CDP <=> CMP. ATP + CMP <=> ADP + CDP (R00512, EC 2.7.4.25). Catalysed by CMP/dCMP kinase: KDY119_01754.
* dCTP <=> dUTP. dCTP + H2O <=> dUTP + Ammonia (R02325, EC 3.5.4.13). Catalysed by dCTP deaminase: KDY119_03282.
* dUDP <=> dUMP. ATP + dUMP <=> ADP + dUDP (R02098, EC 2.7.4.9). Catalysed by dTMP kinase: KDY119_00547.
* L-Serine <=> L-Cysteine. L-Serine + Hydrogen sulfide <=> L-Cysteine + H2O (R00891, EC 4.2.1.22). Catalysed by cystathionine beta-synthase: KDY119_02719.
* L-Serine <=> 5,10-Methylenetetrahydromethanopterin. L-Serine + 5,6,7,8-Tetrahydromethanopterin <=> 5,10-Methylenetetrahydromethanopterin + Glycine + H2O (R09099, EC 2.1.2.1). Catalysed by glycine hydroxymethyltransferase: glyA.
* Chitin <=> N-Acetyl-D-glucosamine. Chitin + H2O <=> N-Acetyl-D-glucosamine + Chitin (R01206, EC 3.2.1.14). Catalysed by chitinase: KDY119_00801, KDY119_00958, KDY119_01624, KDY119_03025.
* Chitin <=> Chitobiose. Chitin + H2O <=> Chitobiose + Chitin (R02334, EC 3.2.1.14). Catalysed by chitinase: KDY119_00801, KDY119_00958, KDY119_01624, KDY119_03025.
* Chitobiose <=> N-Acetyl-D-glucosamine. Chitobiose + H2O <=> 2 N-Acetyl-D-glucosamine (R00022, EC 3.2.1.52). Catalysed by beta-N-acetylhexosaminidase: KDY119_02252, nagZ (KDY119_03016); hexosaminidase: KDY119_02465, KDY119_02685, KDY119_02868.
* Chitobiose <=> N-Acetyl-alpha-D-glucosamine 1-phosphate. Chitobiose + Orthophosphate <=> N-Acetyl-D-glucosamine + N-Acetyl-alpha-D-glucosamine 1-phosphate (R09942, EC 2.4.1.280). Catalysed by N,N'-diacetylchitobiose phosphorylase: chbP (KDY119_03253).
* Uroporphyrinogen I <=> Coproporphyrinogen I. Uroporphyrinogen I <=> Coproporphyrinogen I + 4 CO2 (R04972, EC 4.1.1.37). Catalysed by uroporphyrinogen decarboxylase: hemE.
* Protoporphyrin <=> Magnesium protoporphyrin. ATP + Protoporphyrin + Magnesium cation + H2O <=> ADP + Orthophosphate + Magnesium protoporphyrin + 2 H+ (R03877, EC 6.6.1.1). Catalysed by magnesium chelatase subunit H: chlH (KDY119_02731).
* Heme <=> Heme O. Heme + H2O + trans,trans-Farnesyl diphosphate <=> Heme O + Diphosphate (R07411, EC 2.5.1.141). Catalysed by heme o synthase: ctaB (KDY119_01747).
* Heme O <=> Heme A. Heme O + H2O + 2 Acceptor <=> Heme A + 2 Reduced acceptor (R07412, EC 1.17.99.9). Catalysed by heme a synthase: KDY119_01588.
* Heme <=> Biliverdin. Heme + 6 Reduced ferredoxin + 3 Oxygen + 6 H+ <=> Biliverdin + Fe2+ + CO + 6 Oxidized ferredoxin + 3 H2O (R11579, EC 1.14.15.20). Catalysed by heme oxygenase (biliverdin-producing, ferredoxin): hmuO (KDY119_03307).
* Hydroxyproline <=> L-1-Pyrroline-3-hydroxy-5-carboxylate. Hydroxyproline + NAD+ <=> L-1-Pyrroline-3-hydroxy-5-carboxylate + NADH + H+ (R03291, EC 1.5.1.2). Catalysed by pyrroline-5-carboxylate reductase: proC.
* Hydroxyproline <=> L-1-Pyrroline-3-hydroxy-5-carboxylate. Hydroxyproline + NADP+ <=> L-1-Pyrroline-3-hydroxy-5-carboxylate + NADPH + H+ (R03293, EC 1.5.1.2). Catalysed by pyrroline-5-carboxylate reductase: proC.
* alpha-D-Ribose 1-phosphate <=> D-Ribose 5-phosphate (R01057, EC 5.4.2.2). Catalysed by phosphoglucomutase: KDY119_00211.
* UMP <=> UTP. UTP + H2O <=> UMP + Diphosphate (R00662, EC 3.6.1.-). Catalysed by nucleoside triphosphate pyrophosphatase: KDY119_01179.
* UMP <=> Uridine. UMP + H2O <=> Uridine + Orthophosphate (R00963, EC 3.1.3.5). Catalysed by 5'-nucleotidase: KDY119_03137, KDY119_03141; 5'-nucleotidase: KDY119_03245.
* UMP <=> Uracil. UMP + Diphosphate <=> Uracil + 5-Phospho-alpha-D-ribose 1-diphosphate (R00966, EC 2.4.2.9). Catalysed by uracil phosphoribosyltransferase: uprT (KDY119_00392); pyrimidine operon attenuation protein / uracil phosphoribosyltransferase: pyrR (KDY119_01858).
* UMP <=> Uridine. UTP + Uridine <=> UDP + UMP (R00967). Catalysed by uridine kinase: KDY119_03007.
* UMP <=> Uridine. GTP + Uridine <=> GDP + UMP (R00968, EC 2.7.1.48). Catalysed by uridine kinase: KDY119_03007.
* UMP <=> Uridine. ITP + Uridine <=> IDP + UMP (R00970). Catalysed by uridine kinase: KDY119_03007.
* UMP <=> Uridine. dGTP + Uridine <=> dGDP + UMP (R01880). Catalysed by uridine kinase: KDY119_03007.
* UMP <=> Uridine. dTTP + Uridine <=> dTDP + UMP (R02097). Catalysed by uridine kinase: KDY119_03007.
* UMP <=> Uridine. dCTP + Uridine <=> dCDP + UMP (R02327). Catalysed by uridine kinase: KDY119_03007.
* UMP <=> Uridine. dUTP + Uridine <=> dUDP + UMP (R02332). Catalysed by uridine kinase: KDY119_03007.
* Thiamin diphosphate <=> Thiamin monophosphate. Thiamin diphosphate + H2O <=> Thiamin monophosphate + Orthophosphate (R00615, EC 3.6.1.-). Catalysed by ribosome biogenesis GTPase / thiamine phosphate phosphatase: rsgA.
* Thiamin diphosphate <=> Thiamin triphosphate. Thiamin diphosphate + ADP <=> Thiamin triphosphate + AMP (R11319, EC 2.7.4.3). Catalysed by adenylate kinase: KDY119_00837.
* 1-Phosphatidyl-D-myo-inositol <=> Phosphatidyl-myo-inositol monomannoside. GDP-D-mannose + 1-Phosphatidyl-D-myo-inositol <=> GDP + Phosphatidyl-myo-inositol monomannoside (R12038, EC 2.4.1.345). Catalysed by phosphatidyl-myo-inositol alpha-mannosyltransferase: pimA (KDY119_01909), KDY119_02514, KDY119_02788.
* Menaquinone <=> Menaquinol. Menaquinone + H+ + NADH <=> Menaquinol + NAD+ (R02964, EC 1.6.5.2). Catalysed by NAD(P)H dehydrogenase (quinone): qorB (KDY119_03302), KDY119_03607.
* 2-Polyprenyl-6-methoxy-1,4-benzoquinone <=> 2-Polyprenyl-3-methyl-6-methoxy-1,4-benzoquinone. 2-Polyprenyl-6-methoxy-1,4-benzoquinone + S-Adenosyl-L-methionine <=> 2-Polyprenyl-3-methyl-6-methoxy-1,4-benzoquinone + S-Adenosyl-L-homocysteine (R08774). Catalysed by demethylmenaquinone methyltransferase / 2-methoxy-6-polyprenyl-1,4-benzoquinol methylase: KDY119_00725.
* Links Ubiquinol and Ubiquinone. 2 Ubiquinol + Oxygen + 4 H+ <=> 2 Ubiquinone + 2 H2O + 4 H+ (R11325, EC 7.1.1.7). Catalysed by cytochrome bd ubiquinol oxidase subunit I: cydA (KDY119_02335); cytochrome bd ubiquinol oxidase subunit II: cydB (KDY119_02336).
* meso-2,6-Diaminoheptanedioate <=> UDP-N-acetylmuramoyl-L-alanyl-gamma-D-glutamyl-meso-2,6-diaminopimelate. ATP + UDP-N-acetylmuramoyl-L-alanyl-D-glutamate + meso-2,6-Diaminoheptanedioate <=> ADP + Orthophosphate + UDP-N-acetylmuramoyl-L-alanyl-gamma-D-glutamyl-meso-2,6-diaminopimelate (R02788, EC 6.3.2.13). Catalysed by UDP-N-acetylmuramoyl-L-alanyl-D-glutamate--2,6-diaminopimelate ligase: murE (KDY119_01499).
* UDP-N-acetylmuramoyl-L-alanyl-gamma-D-glutamyl-meso-2,6-diaminopimelate <=> UDP-N-acetylmuramoyl-L-alanyl-D-glutamyl-6-carboxy-L-lysyl-D-alanyl-D-alanine. ATP + UDP-N-acetylmuramoyl-L-alanyl-gamma-D-glutamyl-meso-2,6-diaminopimelate + D-Alanyl-D-alanine <=> ADP + Orthophosphate + UDP-N-acetylmuramoyl-L-alanyl-D-glutamyl-6-carboxy-L-lysyl-D-alanyl-D-alanine (R04617, EC 6.3.2.10). Catalysed by UDP-N-acetylmuramoyl-tripeptide--D-alanyl-D-alanine ligase: murF (KDY119_01500).
* UDP-N-acetylmuramoyl-L-alanyl-D-glutamyl-6-carboxy-L-lysyl-D-alanyl-D-alanine <=> Undecaprenyl-diphospho-N-acetylmuramoyl-L-alanyl-D-glutamyl-meso-2,6-diaminopimeloyl-D-alanyl-D-alanine. UDP-N-acetylmuramoyl-L-alanyl-D-glutamyl-6-carboxy-L-lysyl-D-alanyl-D-alanine + di-trans,poly-cis-Undecaprenyl phosphate <=> UMP + Undecaprenyl-diphospho-N-acetylmuramoyl-L-alanyl-D-glutamyl-meso-2,6-diaminopimeloyl-D-alanyl-D-alanine (R05630, EC 2.7.8.13). Catalysed by phospho-N-acetylmuramoyl-pentapeptide-transferase: mraY (KDY119_01501).
* Undecaprenyl-diphospho-N-acetylmuramoyl-L-alanyl-D-glutamyl-meso-2,6-diaminopimeloyl-D-alanyl-D-alanine <=> Undecaprenyl-diphospho-N-acetylmuramoyl-(N-acetylglucosamine)-L-alanyl-D-glutamyl-meso-2,6-diaminopimeloyl-D-alanyl-D-alanine. Undecaprenyl-diphospho-N-acetylmuramoyl-L-alanyl-D-glutamyl-meso-2,6-diaminopimeloyl-D-alanyl-D-alanine + UDP-N-acetyl-alpha-D-glucosamine <=> Undecaprenyl-diphospho-N-acetylmuramoyl-(N-acetylglucosamine)-L-alanyl-D-glutamyl-meso-2,6-diaminopimeloyl-D-alanyl-D-alanine + UDP (R05032, EC 2.4.1.227). Catalysed by UDP-N-acetylglucosamine--N-acetylmuramyl-(pentapeptide) pyrophosphoryl-undecaprenol N-acetylglucosamine transferase: murG (KDY119_01504).
* Sucrose <=> D-Glucose + D-Fructose. Sucrose + H2O <=> D-Fructose + D-Glucose (R00801, EC 3.2.1.10, 3.2.1.20, 3.2.1.26). Catalysed by oligo-1,6-glucosidase: KDY119_03292, KDY119_03550; alpha-glucosidase: malZ (KDY119_01172), treC (KDY119_01173), KDY119_02178, KDY119_02183, KDY119_02683; beta-fructofuranosidase: sacA (KDY119_01165), KDY119_01174.
* D-Glucose <=> Sucrose. D-Glucose + Levan <=> Sucrose + Levan (R05140, EC 2.4.1.10). Catalysed by levansucrase: sacB (KDY119_03067).
* alpha,alpha-Trehalose <=> D-Glucose. alpha,alpha-Trehalose + H2O <=> 2 D-Glucose (R00010, EC 3.2.1.28). Catalysed by alpha,alpha-trehalase: otsB (KDY119_02720).
* UDP-glucose <=> alpha,alpha'-Trehalose 6-phosphate. UDP-glucose + alpha-D-Glucose 6-phosphate <=> UDP + alpha,alpha'-Trehalose 6-phosphate (R02737, EC 2.4.1.15). Catalysed by trehalose 6-phosphate synthase/phosphatase: otsA (KDY119_02942).
* alpha,alpha'-Trehalose 6-phosphate <=> alpha,alpha-Trehalose. alpha,alpha'-Trehalose 6-phosphate + H2O <=> alpha,alpha-Trehalose + Orthophosphate (R02778, EC 3.1.3.12). Catalysed by trehalose 6-phosphate synthase/phosphatase: otsA.
* Cellobiose <=> D-Glucose. Cellobiose + H2O <=> 2 D-Glucose (R00306, EC 3.2.1.21). Catalysed by beta-glucosidase: bglX, KDY119_00151, KDY119_00538, KDY119_00668, KDY119_00942, KDY119_01917, KDY119_02460, KDY119_02773, KDY119_02871, KDY119_02872; beta-glucosidase: bglB, KDY119_02466, KDY119_02666.
* Cellulose <=> Cellodextrin. Cellulose + H2O <=> Cellulose + Cellodextrin (R11307, EC 3.2.1.4). Catalysed by endoglucanase: KDY119_00977.
* Cellodextrin <=> Cellobiose. Cellodextrin + (n-2) H2O <=> (n-2) D-Glucose + Cellobiose (R02887, EC 3.2.1.21). Catalysed by beta-glucosidase: bglX, KDY119_00151, KDY119_00538, KDY119_00668, KDY119_00942, KDY119_01917, KDY119_02460, KDY119_02773, KDY119_02871, KDY119_02872; beta-glucosidase: bglB, KDY119_02466, KDY119_02666.
* Cellodextrin <=> Cellobiose (R11308, EC 3.2.1.4). Catalysed by endoglucanase: KDY119_00977.
* beta-D-Glucoside <=> D-Glucose. beta-D-Glucoside + H2O <=> D-Glucose + ROH (R03527, EC 3.2.1.21). Catalysed by beta-glucosidase: bglX, KDY119_00151, KDY119_00538, KDY119_00668, KDY119_00942, KDY119_01917, KDY119_02460, KDY119_02773, KDY119_02871, KDY119_02872; beta-glucosidase: bglB, KDY119_02466, KDY119_02666.
* L-Xylulose <=> L-Xylulose 1-phosphate. ATP + L-Xylulose <=> ADP + L-Xylulose 1-phosphate (R01902, EC 2.7.1.5). Catalysed by rhamnulokinase: rhaB (KDY119_00679).
* L-Arabinose <=> L-Ribulose (R01761, EC 5.3.1.4). Catalysed by L-arabinose isomerase: araA (KDY119_02958).
* O-Succinyl-L-homoserine <=> 2-Oxobutanoate. O-Succinyl-L-homoserine + H2O <=> 2-Oxobutanoate + Succinate + Ammonia (R00999, EC 2.5.1.48). Catalysed by cystathionine gamma-synthase: metB, KDY119_02718.
* O-Succinyl-L-homoserine <=> L-Homocysteine. O-Succinyl-L-homoserine + Hydrogen sulfide <=> L-Homocysteine + Succinate (R01288, EC 2.5.1.48, 2.5.1.-). Catalysed by cystathionine gamma-synthase: metB, KDY119_02718; O-succinylhomoserine sulfhydrylase: metZ (KDY119_03218).
* (Indol-3-yl)acetamide <=> Indole-3-acetate. (Indol-3-yl)acetamide + H2O <=> Indole-3-acetate + Ammonia (R03096, EC 3.5.1.4). Catalysed by amidase: amiE, KDY119_03100.
* 3-Hydroxyanthranilate <=> Cinnavalininate. 2 3-Hydroxyanthranilate + 4 Oxygen <=> Cinnavalininate + 2 Superoxide + 2 Hydrogen peroxide + 2 H+ (R02670, EC 1.11.1.21, 1.11.1.6). Catalysed by catalase: katE (KDY119_01639); catalase-peroxidase: katG.
* Nicotinate D-ribonucleotide <=> Nicotinate. Nicotinate D-ribonucleotide + Diphosphate + ADP + Orthophosphate <=> Nicotinate + 5-Phospho-alpha-D-ribose 1-diphosphate + ATP + H2O + H+ (R01724, EC 6.3.4.21). Catalysed by nicotinate phosphoribosyltransferase: pncB (KDY119_01244).
* Nicotinate <=> Nicotinamide. Nicotinamide + H2O <=> Nicotinate + Ammonia (R01268, EC 3.5.1.19). Catalysed by nicotinamidase/pyrazinamidase: KDY119_02860.
* Nicotinate D-ribonucleotide <=> Deamino-NAD+. Deamino-NAD+ + H2O <=> AMP + Nicotinate D-ribonucleotide (R03004, EC 3.6.1.22). Catalysed by NAD+ diphosphatase: nudC (KDY119_01007).
* Nicotinate D-ribonucleotide <=> Nicotinate D-ribonucleoside. Nicotinate D-ribonucleotide + H2O <=> Nicotinate D-ribonucleoside + Orthophosphate (R03346, EC 3.1.3.5). Catalysed by 5'-nucleotidase: KDY119_03137, KDY119_03141; 5'-nucleotidase: KDY119_03245.
* Nicotinate D-ribonucleoside <=> Nicotinate. Nicotinate D-ribonucleoside + Orthophosphate <=> Nicotinate + alpha-D-Ribose 1-phosphate + H+ (R02295, EC 2.4.2.1). Catalysed by purine-nucleoside phosphorylase: punA.
* NAD+ <=> NADP+. ATP + NAD+ <=> ADP + NADP+ (R00104, EC 2.7.1.23). Catalysed by NAD+ kinase: ppnK (KDY119_01576).
* NAD+ <=> NADP+. NADPH + NAD+ <=> NADP+ + NADH (R00112, EC 1.6.1.1). Catalysed by NAD(P) transhydrogenase: sthA (KDY119_03527).
* NAD+ <=> NADP+. NADPH + NAD+ + H+ <=> NADP+ + NADH + H+ (R13176, EC 7.1.1.1). Catalysed by proton-translocating NAD(P)+ transhydrogenase subunit alpha: KDY119_03642, KDY119_03643; proton-translocating NAD(P)+ transhydrogenase subunit beta: pntB (KDY119_03644).
* dGDP <=> dGTP. dGTP + Pyruvate <=> dGDP + Phosphoenolpyruvate (R01858, EC 2.7.1.40). Catalysed by pyruvate kinase: KDY119_01710.
* dGDP <=> dGMP. ATP + dGMP <=> ADP + dGDP (R02090, EC 2.7.4.8). Catalysed by guanylate kinase: KDY119_01849.
* dCDP <=> dCMP. ATP + dCMP <=> ADP + dCDP (R01665, EC 2.7.4.25). Catalysed by CMP/dCMP kinase: KDY119_01754.
* Links Enzyme N6-(lipoyl)lysine + 4-Methyl-2-oxopentanoate and [Dihydrolipoyllysine-residue (2-methylpropanoyl)transferase] S-(3-methylbutanoyl)dihydrolipoyllysine. 4-Methyl-2-oxopentanoate + Enzyme N6-(lipoyl)lysine <=> [Dihydrolipoyllysine-residue (2-methylpropanoyl)transferase] S-(3-methylbutanoyl)dihydrolipoyllysine + CO2 (R01702, EC 1.2.4.4). Catalysed by 2-oxoisovalerate dehydrogenase E1 component subunit alpha: pdhA, KDY119_03336; 2-oxoisovalerate dehydrogenase E1 component subunit beta: pdhB, KDY119_03335.
* 1,4-beta-D-Mannan <=> D-Mannose. 1,4-beta-D-Mannan + (n-1) H2O <=> n D-Mannose (R01332, EC 3.2.1.78). Catalysed by mannan endo-1,4-beta-mannosidase: KDY119_03485, KDY119_03487.
* L-Alanine <=> Pyruvate. L-Alanine + NAD+ + H2O <=> Pyruvate + Ammonia + NADH + H+ (R00396, EC 1.4.1.1). Catalysed by alanine dehydrogenase: pntA (KDY119_03068).
* L-Alanine <=> D-Alanine (R00401, EC 5.1.1.1). Catalysed by alanine racemase: KDY119_00865.
* 2,3-Dihydroxytoluene <=> 2-Hydroxy-6-keto-2,4-heptadienoate. 2,3-Dihydroxytoluene + Oxygen <=> 2-Hydroxy-6-keto-2,4-heptadienoate (R04089, EC 1.13.11.2). Catalysed by catechol 2,3-dioxygenase: catE.
* L-Citrulline <=> L-Arginine. L-Arginine + H2O <=> L-Citrulline + Ammonia (R00552, EC 3.5.3.6). Catalysed by arginine deiminase: arcA (KDY119_02295).
* 4-Guanidinobutanamide <=> 4-Guanidinobutanoate. 4-Guanidinobutanamide + H2O <=> 4-Guanidinobutanoate + Ammonia (R03180, EC 3.5.1.4). Catalysed by amidase: amiE, KDY119_03100.
* Indole <=> L-Tryptophan. L-Serine + Indole <=> L-Tryptophan + H2O (R00674, EC 4.2.1.20). Catalysed by tryptophan synthase alpha chain: trpA; tryptophan synthase beta chain: trpB.
* Pyridoxal phosphate <=> Pyridoxamine phosphate. Pyridoxamine phosphate + H2O + Oxygen <=> Pyridoxal phosphate + Ammonia + Hydrogen peroxide (R00277, EC 1.4.3.5). Catalysed by pyridoxamine 5'-phosphate oxidase: pdxH, KDY119_03108.
* Pyridoxamine phosphate <=> Pyridoxamine. ATP + Pyridoxamine <=> ADP + Pyridoxamine phosphate (R02493, EC 2.7.1.35). Catalysed by pyridoxine kinase: pdxK.
* D-Gluconic acid <=> 6-Phospho-D-gluconate. ATP + D-Gluconic acid <=> ADP + 6-Phospho-D-gluconate (R01737, EC 2.7.1.12). Catalysed by gluconokinase: gntK (KDY119_01632).
* 2-Dehydro-3-deoxy-D-gluconate <=> (4S)-4,6-Dihydroxy-2,5-dioxohexanoate. 2-Dehydro-3-deoxy-D-gluconate + NAD+ <=> (4S)-4,6-Dihydroxy-2,5-dioxohexanoate + NADH + H+ (R01542, EC 1.1.1.127). Catalysed by 2-dehydro-3-deoxy-D-gluconate 5-dehydrogenase: KDY119_03544.
* O-Phospho-L-serine <=> L-Cysteine. O-Phospho-L-serine + Hydrogen sulfide <=> L-Cysteine + Orthophosphate (R07274, EC 2.5.1.47). Catalysed by cysteine synthase: cysK.
* Thymine <=> Thymidine. Thymidine + Orthophosphate <=> Thymine + 2-Deoxy-D-ribose 1-phosphate (R01570, EC 2.4.2.4). Catalysed by thymidine phosphorylase: KDY119_01143.
* Thymidine <=> dTMP. ATP + Thymidine <=> ADP + dTMP (R01567, EC 2.7.1.21). Catalysed by thymidine kinase: KDY119_01980, KDY119_02331.
* dTTP <=> dTMP. dTTP + H2O <=> dTMP + Diphosphate (R11323, EC 3.6.1.-). Catalysed by nucleoside triphosphate pyrophosphatase: KDY119_01179.
* Thymidine <=> dTMP. dTMP + H2O <=> Thymidine + Orthophosphate (R01569, EC 3.1.3.5). Catalysed by 5'-nucleotidase: KDY119_03137, KDY119_03141; 5'-nucleotidase: KDY119_03245.
* 3-Oxopimeloyl-CoA <=> Glutaryl-CoA. 3-Oxopimeloyl-CoA + CoA <=> Glutaryl-CoA + Acetyl-CoA (R05586, EC 2.3.1.16). Catalysed by acetyl-CoA acyltransferase: fadA.
* Biotin <=> Biotinyl-5'-AMP. ATP + Biotin <=> Diphosphate + Biotinyl-5'-AMP (R01074, EC 6.3.4.15). Catalysed by BirA family transcriptional regulator, biotin operon repressor / biotin---[acetyl-CoA-carboxylase] ligase: birA (KDY119_01198).
* Biotinyl-5'-AMP <=> Holo-[carboxylase]. Biotinyl-5'-AMP + Apo-[carboxylase] <=> AMP + Holo-[carboxylase] (R05145, EC 6.3.4.15). Catalysed by BirA family transcriptional regulator, biotin operon repressor / biotin---[acetyl-CoA-carboxylase] ligase: birA.
* (S)-Allantoin <=> (R)(-)-Allantoin (R03925, EC 5.1.99.3). Catalysed by allantoin racemase: hpxA (KDY119_01111).
* Allantoate <=> (S)-Ureidoglycine. Allantoate + H2O <=> (S)-Ureidoglycine + Ammonia + CO2 (R02423, EC 3.5.3.9). Catalysed by allantoate deiminase: allC (KDY119_03102).
* HCO3- <=> CO2. HCO3- + H+ <=> CO2 + H2O (R10092, EC 4.2.1.1). Catalysed by carbonic anhydrase: cynT (KDY119_01069).
* (S)-Ureidoglycine <=> Glycine. (S)-Ureidoglycine + Glyoxylate <=> Glycine + Oxalureate (R10908, EC 2.6.1.112). Catalysed by (S)-ureidoglycine---glyoxylate transaminase: agxT (KDY119_03101).
* ADP-glucose <=> alpha-Maltose 1-phosphate. ADP-glucose + D-Glucose 1-phosphate <=> ADP + alpha-Maltose 1-phosphate (R11530, EC 2.4.1.342). Catalysed by alpha-maltose-1-phosphate synthase: glgM (KDY119_01613).
* alpha-Maltose 1-phosphate <=> Amylose. alpha-Maltose 1-phosphate + Amylose(n) <=> Orthophosphate + Amylose(n+2) (R09994, EC 2.4.99.16). Catalysed by starch synthase (maltosyl-transferring): glgE (KDY119_02470).
* Starch <=> Dextrin. Starch <=> Dextrin + Maltose (R02112, EC 3.2.1.1). Catalysed by maltose alpha-D-glucosyltransferase / alpha-amylase: treS (KDY119_02471).
* Maltodextrin <=> Maltose. Maltodextrin + H2O <=> Maltose (R11262, EC 3.2.1.1). Catalysed by maltose alpha-D-glucosyltransferase / alpha-amylase: treS.
* Maltose <=> D-Glucose. Maltose + H2O <=> 2 D-Glucose (R00028, EC 3.2.1.20). Catalysed by alpha-glucosidase: malZ, treC, KDY119_02178, KDY119_02183, KDY119_02683.
* Maltose <=> alpha,alpha-Trehalose (R01557, EC 5.4.99.16). Catalysed by maltose alpha-D-glucosyltransferase / alpha-amylase: treS.
* Maltose <=> D-Glucose. Amylose + n D-Glucose <=> n Maltose (R05196, EC 2.4.1.25). Catalysed by 4-alpha-glucanotransferase: malQ.
* Maltose <=> alpha-Maltose 1-phosphate. ATP + Maltose <=> ADP + alpha-Maltose 1-phosphate (R09945, EC 2.7.1.175). Catalysed by maltokinase: gbe1 (KDY119_02472).
* S-Adenosyl-L-homocysteine <=> S-Inosyl-L-homocysteine. S-Adenosyl-L-homocysteine + H2O <=> S-Inosyl-L-homocysteine + Ammonia (R00193, EC 3.5.4.28). Catalysed by 5-methylthioadenosine/S-adenosylhomocysteine deaminase: mtaD.
* 4a-Hydroxytetrahydrobiopterin <=> Dihydrobiopterin. 4a-Hydroxytetrahydrobiopterin <=> Dihydrobiopterin + H2O (R04734, EC 4.2.1.96). Catalysed by 4a-hydroxytetrahydrobiopterin dehydratase: pcbD (KDY119_01846), KDY119_02137.
* Tetrahydrobiopterin <=> 7,8-Dihydrobiopterin. Tetrahydrobiopterin + NADP+ <=> 7,8-Dihydrobiopterin + NADPH + H+ (R11765, EC 1.5.1.3). Catalysed by dihydrofolate reductase: KDY119_02892.
* Naringenin 7-O-beta-D-glucoside <=> Naringin. Naringin + H2O <=> Naringenin 7-O-beta-D-glucoside + beta-L-Rhamnose (R13064, EC 3.2.1.40). Catalysed by alpha-L-rhamnosidase: KDY119_01918.
* Naringenin <=> Naringenin 7-O-beta-D-glucoside. Naringenin 7-O-beta-D-glucoside + H2O <=> Naringenin + beta-D-Glucose (R13081, EC 3.2.1.21). Catalysed by beta-glucosidase: bglX, KDY119_00151, KDY119_00538, KDY119_00668, KDY119_00942, KDY119_01917, KDY119_02460, KDY119_02773, KDY119_02871, KDY119_02872; beta-glucosidase: bglB, KDY119_02466, KDY119_02666.
* (S)-4-Hydroxymandelonitrile <=> Dhurrin. Dhurrin + H2O <=> (S)-4-Hydroxymandelonitrile + beta-D-Glucose (R10035, EC 3.2.1.21). Catalysed by beta-glucosidase: bglX, KDY119_00151, KDY119_00538, KDY119_00668, KDY119_00942, KDY119_01917, KDY119_02460, KDY119_02773, KDY119_02871, KDY119_02872; beta-glucosidase: bglB, KDY119_02466, KDY119_02666.
* Sphinganine 1-phosphate <=> Ethanolamine phosphate. Sphinganine 1-phosphate <=> Ethanolamine phosphate + Hexadecanal (R02464, EC 4.1.2.27). Catalysed by sphinganine-1-phosphate aldolase: dpl1.
* N-Acylsphingosine <=> Glucosylceramide. Glucosylceramide + H2O <=> D-Glucose + N-Acylsphingosine (R01498, EC 3.2.1.45). Catalysed by glucosylceramidase: srfJ (KDY119_00171), KDY119_03486.
* Reduced FMN <=> FMN. Reduced FMN + NADP+ <=> FMN + NADPH + H+ (R05706, EC 1.5.1.38). Catalysed by FMN reductase: ssuE, KDY119_03155.
* Formaldehyde <=> Formate. Formaldehyde + NAD+ + H2O <=> Formate + NADH + H+ (R00604, EC 1.2.1.46). Catalysed by glutathione-independent formaldehyde dehydrogenase: fdhA (KDY119_02827).
* 5-Oxoproline <=> L-Glutamate. ATP + 5-Oxoproline + 2 H2O <=> ADP + Orthophosphate + L-Glutamate (R00251, EC 3.5.2.9). Catalysed by 5-oxoprolinase (ATP-hydrolysing) subunit A: KDY119_02419.
* Propanoate <=> Propanoyl-CoA. ATP + Propanoate + CoA <=> AMP + Diphosphate + Propanoyl-CoA (R00925, EC 6.2.1.1). Catalysed by acetyl-CoA synthetase: KDY119_00497, KDY119_02457.
* Propanoate <=> Propanoyl phosphate. ATP + Propanoate <=> ADP + Propanoyl phosphate (R01353, EC 2.7.2.1). Catalysed by acetate kinase: ackA.
* D-Tagatose 6-phosphate <=> D-Tagatose 1,6-bisphosphate. D-Tagatose 6-phosphate + ATP <=> D-Tagatose 1,6-bisphosphate + ADP (R03236, EC 2.7.1.11). Catalysed by ATP-dependent phosphofructokinase / diphosphate-dependent phosphofructokinase: KDY119_01717.
* Glycerone <=> Glycerone phosphate. Phosphoenolpyruvate + Glycerone <=> Pyruvate + Glycerone phosphate (R01012, EC 2.7.1.121). Catalysed by phosphoenolpyruvate---glycerone phosphotransferase subunit DhaK: dhaK (KDY119_01358); phosphoenolpyruvate---glycerone phosphotransferase subunit DhaL: dhaL (KDY119_01359); phosphoenolpyruvate---glycerone phosphotransferase subunit DhaM: dhaM (KDY119_01360).
* Glycerone <=> Glycerol. Glycerol + NAD+ <=> Glycerone + NADH + H+ (R01034, EC 1.1.1.6). Catalysed by glycerol dehydrogenase: gldA (KDY119_02057).
* 3,4-Dihydroxymandelaldehyde <=> 3,4-Dihydroxyphenylethyleneglycol. 3,4-Dihydroxyphenylethyleneglycol + NAD+ <=> 3,4-Dihydroxymandelaldehyde + NADH + H+ (R04880, EC 1.1.1.1). Catalysed by alcohol dehydrogenase, propanol-preferring: adhP, KDY119_02976.
* Creatinine <=> Creatine. Creatinine + H2O <=> Creatine (R01884, EC 3.5.2.10). Catalysed by creatinine amidohydrolase: KDY119_03109.
* Creatinine <=> N-Methylhydantoin. Creatinine + H2O <=> N-Methylhydantoin + Ammonia (R02922, EC 3.5.4.21). Catalysed by cytosine/creatinine deaminase: KDY119_00204, KDY119_03114.
* L-Glutamate 5-semialdehyde <=> L-Glutamate. L-Glutamate 5-semialdehyde + NAD+ + H2O <=> L-Glutamate + NADH + H+ (R00245, EC 1.2.1.88). Catalysed by RHH-type transcriptional regulator, proline utilization regulon repressor / proline dehydrogenase / delta 1-pyrroline-5-carboxylate dehydrogenase: putA.
* 3'-Phosphoadenylyl sulfate <=> Adenylyl sulfate. 3'-Phosphoadenylyl sulfate + H2O <=> Adenylyl sulfate + Orthophosphate (R00508, EC 3.1.3.7). Catalysed by 3'(2'), 5'-bisphosphate nucleotidase: cysQ (KDY119_02597).
* D-Galactose <=> D-Tagatose (R13545, EC 5.3.1.4). Catalysed by L-arabinose isomerase: araA.
* UDP-L-arabinose <=> UDP-L-arabinofuranose (R09009, EC 5.4.99.9). Catalysed by UDP-galactopyranose mutase: KDY119_02633.
